Bordetella pertussis Tohama I (ModelSEED/ProjectNotebooks): One carbon pool by folate
Organism: Bordetella pertussis Tohama I
7 reactions and 5 genes.
The model file names no subsystems; reactions are grouped by the subsystem or pathway that their identifiers have in BiGG, VMH, KEGG or MetaCyc, so a group may be only a fragment of its pathway.

1. 5-methyltetrahydrofolate:NADP+ oxidoreductase (rxn00910), EC 1.5.1.20
   NADP + 5-Methyltetrahydrofolate <=> NADPH + H+ + 5-10-Methylenetetrahydrofolate  (cytosol)
   Genes: peg_2709

2. 5,10-methylenetetrahydrofolate:NADP+ oxidoreductase (rxn00907), EC 1.5.1.5
   NADP + 5-10-Methylenetetrahydrofolate <=> NADPH + 5-10-Methenyltetrahydrofolate  (cytosol)
   Genes: peg_2223 or peg_862

3. 5,10-Methenyltetrahydrofolate 5-hydrolase(decyclizing) (rxn01211), EC 3.5.4.9
   5-10-Methenyltetrahydrofolate + H2O <=> 10-Formyltetrahydrofolate + H+  (cytosol)
   Genes: peg_2223 or peg_862

4. 5-methyltetrahydrofolate:NAD+ oxidoreductase (rxn04954), EC 1.5.1.20
   5-Methyltetrahydrofolate + NAD <=> NADH + H+ + 5-10-Methylenetetrahydrofolate  (cytosol)
   Genes: peg_2709

5. 5-Formyltetrahydrofolate cyclo-ligase (ADP-forming) (rxn01653), EC 6.3.3.2
   5-Formyltetrahydrofolate + ATP => 5-10-Methenyltetrahydrofolate + Phosphate + ADP  (cytosol)
   Genes: peg_2704

6. 5,6,7,8-Tetrahydrofolate:NADP+ oxidoreductase (rxn00686), EC 1.5.1.3
   Tetrahydrofolate + NADP <=> NADPH + Dihydrofolate + H+  (cytosol)
   Genes: peg_2792

7. Dihydrofolate:NADP+ oxidoreductase (rxn01602), EC 1.5.1.3
   NADP + Dihydrofolate <=> NADPH + Folate + H+  (cytosol)
   Genes: peg_2792

Genes: peg_2709, peg_2223, peg_862, peg_2704, peg_2792